Roseibacterium-elongatum (paromita98/RECONSTRUCTION-OF-GENOME-SCALE-METABOLIC-MODEL): di-trans,poly-cis-undecaprenyl phosphate biosynthesis
Organism: Roseicyclus elongatus
9 reactions and 1 gene.

reaction | equation | compartment | EC | gene rule | PMID
(2E,6E)-farnesyl-diphosphate:isopentenyl-diphosphate cistransferase (adding 8 isopentenyl units) | 7 Isopentenyldiphosphate + trans,trans,cis-Geranylgeranyl diphosphate => 7 PPi + 7 H+ + Bactoprenyl diphosphate | cytosol | 2.5.1.31 | NZ_CP004372_1_2592819_2593520 | -
Undecaprenyl-diphosphate phosphohydrolase | H2O + Bactoprenyl diphosphate => Phosphate + 2 H+ + Undecaprenylphosphate | cytosol | 3.6.1.27 | - | -
trans,trans,cis-geranylgeranyl-diphosphate:isopentenyl-diphosphate | H+ + Isopentenyldiphosphate + trans,trans,cis-Geranylgeranyl diphosphate => PPi + ditrans,dicis-Pentaprenyl diphosphate | cytosol | 2.5.1.31 | NZ_CP004372_1_2592819_2593520 | -
ditrans,dicis-pentaprenyl-diphosphate:isopentenyl-diphosphate | Isopentenyldiphosphate + ditrans,dicis-Pentaprenyl diphosphate => PPi + H+ + ditrans,tricis-Hexaprenyl diphosphate | cytosol | 2.5.1.31 | NZ_CP004372_1_2592819_2593520 | -
ditrans,tricis-hexaprenyl-diphosphate:isopentenyl-diphosphate | Isopentenyldiphosphate + ditrans,tricis-Hexaprenyl diphosphate => PPi + H+ + ditrans,tetracis-Heptaprenyl diphosphate | cytosol | 2.5.1.31 | NZ_CP004372_1_2592819_2593520 | -
ditrans,tetracis-heptaprenyl-diphosphate:isopentenyl-diphosphate | Isopentenyldiphosphate + ditrans,tetracis-Heptaprenyl diphosphate => PPi + H+ + ditrans,pentacis-Octaprenyl diphosphate | cytosol | 2.5.1.31 | NZ_CP004372_1_2592819_2593520 | -
ditrans,pentacis-octaprenyl-diphosphate:isopentenyl-diphosphate | Isopentenyldiphosphate + ditrans,pentacis-Octaprenyl diphosphate => PPi + H+ + ditrans,hexacis-Nonaprenyl diphosphate | cytosol | 2.5.1.31 | NZ_CP004372_1_2592819_2593520 | -
ditrans,hexacis-nonaprenyl-diphosphate:isopentenyl-diphosphate | Isopentenyldiphosphate + ditrans,hexacis-Nonaprenyl diphosphate => PPi + 3 H+ + all trans Decaprenyl diphosphate | cytosol | 2.5.1.31 | NZ_CP004372_1_2592819_2593520 | -
Di-trans-poly-cis-decaprenylcistransferase | Isopentenyldiphosphate + all trans Decaprenyl diphosphate => PPi + H+ + Bactoprenyl diphosphate | cytosol | 2.5.1.31 | NZ_CP004372_1_2592819_2593520 | -